Glycerol Metabolism (SMP0441084)

Organism: Haemophilus influenzae 86-028NP
Category: Metabolite Pathway / Metabolic
Propagated by homology from SMP0000931

Summary
Glycerol metabolism starts with glycerol is introduced into the cytoplasm through a glycerol channel GlpF Glycerol is then phosphorylated through an ATP mediated glycerol kinase resulting in a Glycerol 3-phosphate. This compound can also be obtained through a glycerophosphodiester reacting with water through a glycerophosphoryl diester phosphodiesterase or it can also be introduced into the cytoplasm through a glycerol-3-phosphate:phosphate antiporter. Glycerol 3-phosphate is then metabolized into a dihydroxyacetone phosphate in both aerobic or anaerobic conditions. In anaerobic conditions the metabolism is done through the reaction of glycerol 3-phosphate with a menaquinone mediated by a glycerol-3-phosphate dehydrogenase protein complex. In aerobic conditions, the metabolism is done through the reaction of glycerol 3-phosphate with ubiquinone mediated by a glycerol-3-phosphate dehydrogenase [NAD(P]+]. Dihydroxyacetone phosphate is then introduced into the fructose metabolism by turning a dihydroxyacetone into an isomer through a triosephosphate isomerase resulting in a D-glyceraldehyde 3-phosphate which in turn reacts with a phosphate through a NAD dependent Glyceraldehyde 3-phosphate dehydrogenase resulting in a glyceric acid 1,3-biphosphate. This compound is desphosphorylated by a phosphoglycerate kinase resulting in a 3-phosphoglyceric acid.This compound in turn can either react with a 2,3-bisphosphoglycerate-independent phosphoglycerate mutase or a 2,3-bisphosphoglycerate-independent phosphoglycerate mutase resulting in a 2-phospho-D-glyceric acid. This compound interacts with an enolase resulting in a phosphoenolpyruvic acid and water. Phosphoenolpyruvic acid can react either through a AMP driven phosphoenoylpyruvate synthase or a ADP driven pyruvate kinase protein complex resulting in a pyruvic acid. Pyruvic acid reacts with CoA through a NAD driven pyruvate dehydrogenase complex resulting in a carbon dioxide and a Acetyl-CoA which gets incorporated into the TCA cycle pathway.